One subsystem of Lactobacillus siliginis strain DSM 22696 (Tjmoutinho/Lactobacillus), a genome-scale metabolic model of Furfurilactobacillus siliginis: 3 reactions and 5 genes.
The model file names no subsystems; reactions are grouped by the subsystem or pathway that their identifiers have in BiGG, VMH, KEGG or MetaCyc, so a group may be only a fragment of its pathway.

reaction | equation | compartment | EC | gene rule | PMID
S-Adenosyl-L-methionine:tyramine N-methyltransferase | S-Adenosyl-L-methionine + Tyramine <-> S-Adenosyl-homocysteine + H+ + N-Methyltyramine | cytosol | 2.1.1.27 | 348151_._3_._peg_._1618 | -
4-Hydroxyphenylpyruvate:oxygen oxidoreductase (decarboxylating) | O2 + 2 p-hydroxyphenylpyruvate <-> 2 CO2 + 2 4-Hydroxyphenylacetate | cytosol | 1.2.3.13 | 348151_._3_._peg_._1419 | -
3,4-Dihydroxyphenylethyleneglycol:NAD+ oxidoreductase | NAD + 3,4-Dihydroxyphenylethyleneglycol <-> NADH + H+ + 3,4-Dihydroxymandelaldehyde | cytosol | 1.1.1.1 | 348151_._3_._peg_._1269 or 348151_._3_._peg_._1502 or 348151_._3_._peg_._680 | -

Subsystem: Tyrosine metabolism